One subsystem of AGORA2 Staphylococcus aureus subsp aureus CIGC128, a genome-scale metabolic model of Staphylococcus aureus subsp aureus CIGC128, version 2.01: 9 reactions and 8 genes.

1. acetyl-CoA C-acyltransferase (butanoyl-CoA) (r), EC 2.3.1.16
   Acetyl-CoA + Butanoyl-CoA ⇌ 3-Oxohexanoyl-CoA + Coenzyme A  (cytosol)
   Genes: (DH56_RS07980 or DH56_RS09405 or DH56_RS08585) or (DH56_RS08585 or DH56_RS09405)

2. acetyl-CoA C-acyltransferase (hexanoyl-CoA) (r), EC 2.3.1.16
   Acetyl-CoA + Hexanoyl-CoA (n-C6:0CoA) ⇌ 3-Oxooctanoyl-CoA + Coenzyme A  (cytosol)
   Genes: DH56_RS08585 or DH56_RS09405 or DH56_RS07980

3. acetyl-CoA C-acyltransferase (octanoyl-CoA) (r), EC 2.3.1.16
   Acetyl-CoA + Octanoyl-CoA (n-C8:0CoA) ⇌ 3-Oxodecanoyl-CoA + Coenzyme A  (cytosol)
   Genes: DH56_RS07980 or DH56_RS09405 or DH56_RS08585

4. acetyl-CoA C-acyltransferase (decanoyl-CoA) (r), EC 2.3.1.16
   Acetyl-CoA + Decanoyl-CoA (n-C10:0CoA) ⇌ 3-Oxododecanoyl-CoA + Coenzyme A  (cytosol)
   Genes: DH56_RS08585 or DH56_RS09405 or DH56_RS07980

5. acetyl-CoA C-acyltransferase (dodecanoyl-CoA) (r), EC 2.3.1.16
   Acetyl-CoA + Dodecanoyl-CoA (n-C12:0CoA) ⇌ 3-Oxotetradecanoyl-CoA + Coenzyme A  (cytosol)
   Genes: DH56_RS09405 or DH56_RS07980 or DH56_RS08585

6. acetyl-CoA C-acyltransferase (tetradecanoyl-CoA) (r), EC 2.3.1.16
   Acetyl-CoA + Tetradecanoyl-CoA (n-C14:0CoA) ⇌ 3-oxopalmitoyl-CoA(4-) + Coenzyme A  (cytosol)
   Genes: DH56_RS08585 or DH56_RS09405 or DH56_RS07980

7. Acetyl Coenzyme A Carboxylase, EC 6.4.1.2
   Acetyl-CoA + ATP + Bicarbonate → ADP + proton + Malonyl-CoA + hydrogenphosphate  (cytosol)
   Genes: DH56_RS14585 or DH56_RS14590

8. Malonyl Coenzyme A-Acp Transacylase, EC 2.3.1.85
   acyl carrier protein + Malonyl-CoA ⇌ Coenzyme A + Malonyl-[acyl-carrier protein]  (cytosol)
   Genes: DH56_RS12475

9. Acetyl Coenzyme A Acp Transacylase, EC 2.3.1.38
   acyl carrier protein + Acetyl-CoA ⇌ Acetyl-ACP + Coenzyme A  (cytosol)
   Genes: DH56_RS10950 and DH56_RS10945

Genes: DH56_RS07980, DH56_RS09405, DH56_RS08585, DH56_RS14585, DH56_RS14590, DH56_RS10950, DH56_RS10945, DH56_RS12475

Subsystem: Fatty acid oxidation